One subsystem of EMBL GEMs Prevotella nigrescens ATCC 33563, a genome-scale metabolic model of Prevotella nigrescens ATCC 33563: 5 reactions and 3 genes.
The model file names no subsystems; reactions are grouped by the subsystem or pathway that their identifiers have in BiGG, VMH, KEGG or MetaCyc, so a group may be only a fragment of its pathway.

1. Agmatine deaminase, EC 3.5.3.12
   Agmatine + H2O → H+ + Ammonium + N-Carbamoylputrescine  (cytosol)
   Genes: WP_004365801.1

2. N-carbamoylputrescine amidohydrolase
   2 H+ + 2 H2O + N-Carbamoylputrescine → Bicarbonate + Ammonium + Putrescine  (cytosol)
   Genes: WP_004365803.1

3. Allantoinase, EC 3.5.2.5
   Allantoin + H2O → Allantoate + H+  (cytosol)
   Genes: WP_004367558.1

4. Nitrite Reductase (Menaquinole-8, periplasm)
   3 Menaquinol 8 [cytosol] + 2 H+ [periplasm] + Nitrite [periplasm] → 3 Menaquinone 8 [cytosol] + 2 H2O [periplasm] + Ammonium [periplasm]

5. Ureidoglycolate hydrolase, EC 3.5.3.19
   2 H+ + H2O + (-)-Ureidoglycolate → CO2 + Glyoxylate + 2 Ammonium  (cytosol)

Subsystem: Nitrogen metabolism